A KEGG organism pathway
Organism: Salmonella enterica subsp. arizonae (Prokaryotes > Bacteria > Enterobacteria > Salmonella)
The steps and any description are KEGG's general ones. This genome's genes are matched to them by orthology.

Reaction sequence 1 (genes listed for only part of it):
Step 1: D-Glucose 1-phosphate => dTDP-glucose. dTTP + D-Glucose 1-phosphate <=> Diphosphate + dTDP-glucose (R02328, EC 2.7.7.24). Catalysed by glucose-1-phosphate thymidylyltransferase: SARI_03730.
Step 2: dTDP-glucose => dTDP-4-oxo-6-deoxy-D-glucose. dTDP-glucose <=> dTDP-4-oxo-6-deoxy-D-glucose + H2O (R06513, EC 4.2.1.46). Catalysed by dTDP-glucose 4,6-dehydratase: SARI_03731.
Step 3: dTDP-4-oxo-6-deoxy-D-glucose => dTDP-4-dehydro-beta-L-rhamnose. Reaction R06514. No gene is listed for this step.
Step 4: dTDP-4-dehydro-beta-L-rhamnose => dTDP-L-rhamnose. dTDP-L-rhamnose + NADP+ <=> dTDP-4-dehydro-beta-L-rhamnose + NADPH + H+ (R02777, EC 1.1.1.133). Catalysed by dTDP-4-dehydrorhamnose reductase: SARI_00799.

Further reactions:
D-Glucose 1-phosphate <=> D-Glucose 6-phosphate (R08639, EC 5.4.2.2). Catalysed by phosphoglucomutase: SARI_02243.
1D-myo-Inositol 3-phosphate => myo-Inositol. 1D-myo-Inositol 3-phosphate + H2O <=> myo-Inositol + Orthophosphate (R01187, EC 3.1.3.25). Catalysed by myo-inositol-1(or 4)-monophosphatase: SARI_00330.
D-Glucose => D-Glucose 6-phosphate. ATP + D-Glucose <=> ADP + D-Glucose 6-phosphate (R00299, EC 2.7.1.2). Catalysed by glucokinase: SARI_00481.

Name of this pathway: Streptomycin biosynthesis - Salmonella enterica subsp. arizonae
KEGG pathway ses00521
Class: Metabolism > Biosynthesis of other secondary metabolites

Streptomycin is an aminocyclitol-aminoglycoside antibiotic produced by Streptomyces griseus. Streptomycin consists of aminocyclitol (streptidine), 6-deoxyhexose (streptose), and N-methyl-L-glucosamine moieties, which are formed by independent biosynthetic pathways. All of the moieties are derived from D-glucose. The streptidine moiety is synthesized via myo-inositol, which is then oxidized at C-1 and transaminated to give scyllo-inosamine. After phosphorylation, the compound is transamidinated by arginine. The same procedure is repeated at the C-3 position. The streptose moiety is made from D-glucose via a dTDP-glucose pathway. The exact biosynthetic route for the N-methyl-L-glucosamine moiety is unknown, though the biosynthetic gene cluster have been proposed.
